AGORA2 Escherichia coli O157 H7 str EC4045: Folate metabolism
Organism: Escherichia coli O157 H7 str EC4045
24 reactions and 19 genes.

reaction | equation | compartment | EC | gene rule | PMID
4-amino-4-deoxychorismate synthase | chorismate + L-glutamine → 4-amino-4-deoxychorismate + L-glutamate | cytosol | 2.6.1.85 | 444448.5.1486_21.peg or 444448.5.5067_22.peg | -
4-aminobenzoate synthase | 4-amino-4-deoxychorismate → 4-Aminobenzoate + H+ + Pyruvate | cytosol | 4.1.3.38 | 444448.5.4084.peg | -
dihydropteroate synthase | 2-Amino-4-hydroxy-6-hydroxymethyl-7,8-dihydropteridine + 4-Aminobenzoate → Dihydropteroate + H2O | cytosol | 2.5.1.15 | ECH7EC4045_RS19220 | -
dihydrofolate synthase | ATP + Dihydropteroate + L-glutamate → ADP + 7,8-Dihydrofolate + H+ + phosphate | cytosol | 6.3.2.12 | 444448.5.353_11_19.peg | -
dihydrofolate reductase | 7,8-Dihydrofolate + NADP+ ⇌ Folate + NADPH | cytosol | 1.5.1.3 | ECH7EC4045_RS03725 or ECH7EC4045_RS12840 | -
Dihydrofolate Reductase | 7,8-Dihydrofolate + H+ + NADPH ⇌ NADP+ + 5,6,7,8-Tetrahydrofolate | cytosol | 1.5.1.3 | 444448.5.2722_12.peg | -
TetrahydrofolateL-glutamate gamma-ligase (ADP-forming) | ATP + L-glutamate + 5,6,7,8-Tetrahydrofolate → ADP + H+ + phosphate + Tetrahydrofolyl-[Glu](2) | cytosol | 6.3.2.17 | 444448.5.353_11_19.peg | -
dihydropteroate synthase | 2-Amino-4-hydroxy-6-hydroxymethyl-7,8-dihydropteridine diphosphate + 4-Aminobenzoate → Dihydropteroate + Diphosphate | cytosol | 2.5.1.15 | 444448.5.1323.peg | -
Folylpolyglutamate Synthetase (10Fthf) | 10-Formyltetrahydrofolate + ATP + 4 L-glutamate → 10-formyltetrahydrofolate-[Glu](5) + ADP + 3 H2O + H+ + phosphate | cytosol | 6.3.2.17 | ECH7EC4045_RS23645 and ECH7EC4045_RS23645 | -
alkaline phosphatase (Dihydroneopterin) | 7,8-dihydroneopterin 3-triphosphate(4-) + 3 H2O → Dihydroneopterin + 2 H+ + 3 phosphate | cytosol | 3.1.3.1 | ECH7EC4045_RS11105 | -
dihydroneopterin aldolase | Dihydroneopterin → 2-Amino-4-hydroxy-6-hydroxymethyl-7,8-dihydropteridine + glycolaldehyde | cytosol | 4.1.2.25 | 444448.5.1200_7.peg | -
2-amino-4-hydroxy-6-hydroxymethyldihydropteridine diphosphokinase | 2-Amino-4-hydroxy-6-hydroxymethyl-7,8-dihydropteridine + ATP → 2-Amino-4-hydroxy-6-hydroxymethyl-7,8-dihydropteridine diphosphate + AMP + H+ | cytosol | 2.7.6.3 | 444448.5.2817.peg | -
Meso-diaminopimelate D-dehydrogenase | meso-2,6-Diaminoheptanedioate + H2O + NADP+ ⇌ H+ + L-2-Amino-6-oxopimelate + NADPH + Ammonium | cytosol | 1.4.1.16 | 444448.5.954.peg | -
Dihydroneopterin triphosphate pyrophosphatase | 7,8-dihydroneopterin 3-triphosphate(4-) + H2O → Dihydroneopterin monophosphate + H+ + Diphosphate | cytosol | 3.6.1.- | - | -
Dihydroneopterin monophosphate dephosphorylase | Dihydroneopterin monophosphate + H2O → Dihydroneopterin + phosphate | cytosol | 3.6.1.- | - | -
5-Formethyltetrahydrofolate Cyclo-Ligase | 5-formyltetrahydrofolate(2-) + ATP → ADP + 5,10-Methenyltetrahydrofolate + phosphate | cytosol | 6.3.3.2 | ECH7EC4045_RS20470 | -
Methenyltetrahydrofolate Cyclohydrolase | H2O + 5,10-Methenyltetrahydrofolate ⇌ 10-Formyltetrahydrofolate + H+ | cytosol | 3.5.4.9 | ECH7EC4045_RS10360 and ECH7EC4045_RS10360 | -
formyltetrahydrofolate deformylase | 10-Formyltetrahydrofolate + H2O → Formate + H+ + 5,6,7,8-Tetrahydrofolate | cytosol | 3.5.1.10 | ECH7EC4045_RS05810 | -
Methylenetetrahydrofolate Dehydrogenase (NADP) | 5,10-Methylenetetrahydrofolate + NADP+ ⇌ 5,10-Methenyltetrahydrofolate + NADPH | cytosol | 1.5.1.5 | ECH7EC4045_RS10360 and ECH7EC4045_RS10360 | -
methylenetetrahydrofolate reductase NADPH2 | 5-Methyltetrahydrofolate + NADP+ ⇌ 2 H+ + 5,10-Methylenetetrahydrofolate + NADPH | cytosol | 1.5.1.20 | ECH7EC4045_RS15260 | -
GTP 7, 8-8, 9-Dihydrolase | GTP + H2O → Formamidopyrimidine nucleoside triphosphate | cytosol | 3.5.4.16 | ECH7EC4045_RS24415 | -
Formamidopyrimidine Nucleoside Triphosphate 7, 8-8, 9-Dihydrolase | Formamidopyrimidine nucleoside triphosphate + H2O → 2,5-Diaminopyrimidine nucleoside triphosphate + Formate + H+ | cytosol | 3.5.4.16 | ECH7EC4045_RS24415 | -
GTP 7, 8-8, 9-Dihydrolase | 2,5-Diaminopyrimidine nucleoside triphosphate → 2,5-Diamino-6-(5-triphosphoryl-3,4-trihydroxy-2-oxopentyl)- amino-4-oxopyrimidine | cytosol | 3.5.4.16 | ECH7EC4045_RS24415 | -
2-Amino-4-Hydroxy-6- (Erythro-1, 2, 3-Trihydroxypropyl) Dihydropteridine Triphosphate 7, 8-8, 9-Dihydrolase | 7,8-dihydroneopterin 3-triphosphate(4-) + H2O → 2,5-Diamino-6-(5-triphosphoryl-3,4-trihydroxy-2-oxopentyl)- amino-4-oxopyrimidine | cytosol | 3.5.4.16 | ECH7EC4045_RS24415 | -